Nicotinate and nicotinamide metabolism in an organism or community that the file does not name
Subsystem of MEint283_SEED_model (celawson87/reverseEcology), a genome-scale metabolic model of an organism or community that the file does not name. It holds 6 reactions and 7 genes.
The model file names no subsystems; reactions are grouped by the subsystem or pathway that their identifiers have in BiGG, VMH, KEGG or MetaCyc, so a group may be only a fragment of its pathway.

- L-Aspartate + O2 => H+ + Iminoaspartate + H2O2 in the cytosol_0. L-aspartate oxidase (EC 1.4.3.16), encoded by kb|g.261688.CDS.38.
- Iminoaspartate + Glycerone-phosphate => Quinolinate + H+ + 2 H2O + Phosphate in the cytosol_0. quinolinate synthase (EC 2.5.1.72), encoded by kb|g.261688.CDS.714.
- Quinolinate + 2 H+ + PRPP => CO2 + Nicotinate ribonucleotide + PPi in the cytosol_0. Nicotinate-nucleotide:pyrophosphate phosphoribosyltransferase (EC 2.4.2.19), encoded by kb|g.261688.CDS.39.
- Nicotinate D-ribonucleoside + Phosphate <=> Ribose 1-phosphate + Niacin in the cytosol_0. Nicotinate D-ribonucleoside:orthophosphate ribosyltransferase (EC 2.4.2.1), encoded by kb|g.261688.CDS.404.
- Phosphate + N-Ribosylnicotinamide <=> Ribose 1-phosphate + Nicotinamide in the cytosol_0. N-Ribosylnicotinamide:orthophosphate ribosyltransferase (EC 2.4.2.1), encoded by kb|g.261688.CDS.404.
- NAD + NADPH <=> NADP + NADH in the cytosol_0. NADPH:NAD+ oxidoreductase (B-specific) (EC 1.6.1.2), encoded by (kb|g.261688.CDS.746 or kb|g.261688.CDS.747) or kb|g.261688.CDS.745.

Genes: kb|g.261688.CDS.714, kb|g.261688.CDS.38, kb|g.261688.CDS.404, kb|g.261688.CDS.746, kb|g.261688.CDS.747, kb|g.261688.CDS.745, kb|g.261688.CDS.39